EcuniculiEC2 (maureencarey/paradigm): genome-scale metabolic model of an organism or community that the file does not name
File gf_no_ortho_EcuniculiEC2.xml in the GitHub repository maureencarey/paradigm.

The model has 863 reactions, 851 metabolites and 171 genes. Metabolites by compartment: cytoplasm 661, extracellular 122, periplasm 41, cytosol 13, mitochondrion 6, golgi apparatus 3, eyespot 3, peroxisome/glyoxysome 2.
The model file names no subsystems; reactions are grouped by the subsystem or pathway that their identifiers have in BiGG, VMH, KEGG or MetaCyc, so a group may be only a fragment of its pathway.

Subsystems (reactions, genes):
- Exchange and demand reactions: 155, 0
- Glycerolipid metabolism: 100, 6
- Transport, extracellular: 54, 7
- Transport: 48, 12
- Transport, Inner Membrane: 44, 7
- Nucleotide Salvage Pathway: 38, 16
- Cofactor and Prosthetic Group Biosynthesis: 34, 23
- Glycerophospholipid metabolism: 29, 11
- tRNA charging: 20, 22
- Glycolysis / Gluconeogenesis: 18, 13
- Cell Envelope Biosynthesis: 17, 8
- Lipopolysaccharide Biosynthesis / Recycling: 17, 6
- Fatty Acid Metabolism: 17, 3
- Reactions with no subsystem: 14, 2
- Alternate Carbon Metabolism: 13, 12
- Phospholipid Biosynthesis: 13, 13
- Fatty Acid Degradation: 13, 3
- Lipids: 12, 3
- Membrane Lipid Metabolism: 11, 1
- Valine, leucine and isoleucine degradation: 11, 4
- Pentose phosphate pathway: 8, 7
- Oxidative Phosphorylation: 8, 8
- Peptide metabolism: 8, 0
- Glycine and Serine Metabolism: 7, 3
- Fatty acid activation: 7, 2
- Sphingolipid metabolism: 5, 3
- Cysteine Metabolism: 5, 7
- Energy Metabolism: 5, 1
- Pyruvate metabolism: 4, 4
- Purine and Pyrimidine Biosynthesis: 4, 5
- Nucleotides: 4, 4
- Methylglyoxal Metabolism: 3, 2
- Folate Metabolism: 3, 2
- Glutamate metabolism: 3, 2
- Nucleotide Metabolism: 3, 3
- Glutathione metabolism: 3, 2
- Lipid & Cell Wall Metabolism: 3, 2
- Alanine and Aspartate Metabolism: 3, 1
- Fructose and mannose metabolism: 3, 2
- Purine metabolism: 3, 1
- Glycine, serine and threonine metabolism: 3, 3
- One carbon pool by folate: 3, 1
- Folate biosynthesis: 3, 1
- Glycoprotein Metabolism: 3, 2
- Retinol metabolism: 3, 1
- Wood Ljungadhl Pathway: 3, 0
- Biomass and maintenance functions: 2, 3
- Aminosugars metabolism: 2, 2
- Sterol Biosynthesis: 2, 2
- ATP-driven transport: 2, 1
- Fatty acid biosynthesis: 2, 2
- Cholesterol metabolism: 2, 2
- Methionine Metabolism: 2, 1
- Other Amino Acid Metabolism: 2, 2
- Phospholipid Metabolism: 2, 2
- Polyprenyl Metabolism: 2, 1
- Quinone Biosynthesis: 2, 2
- Arginine and proline metabolism: 2, 2
- Anaplerotic Reactions: 2, 1
- Central Metabolism: 2, 1
- N-Glycan biosynthesis: 2, 2
- Amino acids and related molecules: 2, 1
- Murein Recycling: 2, 1
- Inorganic Ion Transport and Metabolism: 2, 2
- Teichoic acid biosynthesis: 1, 2
- Gluconeogenesis: 1, 1
- Drug metabolism - other enzymes: 1, 1
- Benzoate degradation: 1, 1
- ROS Detoxification: 1, 1
- Cofactor and Prosthetic Group Metabolism: 1, 1
- Pentose and glucuronate interconversions: 1, 1
- Riboflavin metabolism: 1, 1
- Xylose Metabolism: 1, 1
- Amino sugar and nucleotide sugar metabolism: 1, 1
- Phosphate and sulfur: 1, 1
- Threonine and Lysine Metabolism: 1, 1
- Complex Alcohol Metabolism: 1, 1
- Nitrite metabolism: 1, 1
- Translation: 1, 1
- Aromatic Compound degradation: 1, 1
- Alternate Carbon, Butanediol Metabolism: 1, 2
- Glycolysis/Gluconeogensis/Butanoate metabolism: 1, 0
- Pyruvate metabolism;Glyoxylate metabolism: 1, 0
- Phosphoglycerolipid metabolism: 1, 0
- ORN transport: 1, 0
- Selenoamino acid metabolism: 1, 0
- Redox Metabolism: 1, 0
- Glycolysis / Gluconeogenesis;Alanine and aspartate metabolism: 1, 1
- Porphyrin and chlorophyll metabolism: 1, 1
- Pentose phosphate pathway;Carbon fixation: 1, 1
- Glycolysis / Gluconeogenesis;Carbon fixation: 1, 1
- Carbon fixation: 1, 1
- Intracellular demand: 1, 0
- Pyridoxine Metabolism: 1, 0
- Carbohydrates and related molecules: 1, 0
- Nitrogen metabolism: 1, 0
- Butanoate metabolism: 1, 0
- Calvin cycle/Pentose phosphate pathway: 1, 0
- Vitamin B6 metabolism: 1, 0
- Citric Acid Cycle: 1, 0
- Secondary transporters: 1, 0
- Methane metabolism: 1, 0
- Amino acid metabolism: Histidine metabolism: 1, 0

Biomass reaction generic_biomass: 0.1364 L-Alanine [cytoplasm] + 0.1349 L-Arginine [cytoplasm] + 0.6245 L-Asparagine [cytoplasm] + 0.2994 L-Aspartate [cytoplasm] + 60.01 ATP [cytoplasm] + 0.0674 L-Cysteine [cytoplasm] + 0.1353 L-Glutamine [cytoplasm] + 0.3505 L-Glutamate [cytoplasm] + 0.1827 Glycine [cytoplasm] + 0.1063 L-Histidine [cytoplasm] + 0.3566 L-Isoleucine [cytoplasm] + 0.3405 L-Leucine [cytoplasm] + 0.5124 L-Lysine [cytoplasm] + 0.1019 L-Methionine [cytoplasm] + 0.1823 L-Phenylalanine [cytoplasm] + 0.1085 L-Proline [cytoplasm] + 0.3055 L-Serine [cytoplasm] + 0.2045 L-Threonine [cytoplasm] + 0.02095 L-Tryptophan [cytoplasm] + 0.1379 L-Tyrosine [cytoplasm] + 0.203 L-Valine [cytoplasm] => 59.81 ADP [cytoplasm] + biomass [cytosol] + 59.81 H+ [cytoplasm] + 59.806 Phosphate [cytoplasm]

Biomass reaction protein aggregate reaction for biomass: 0.1364 L-Alanyl-tRNA(Ala) [cytoplasm] + 0.1349 L-Arginyl-tRNA(Arg) [cytoplasm] + 0.6245 L-Asparaginyl-tRNA(Asn) [cytoplasm] + 0.2994 L-Aspartyl-tRNA(Asp) [cytoplasm] + 0.0674 L-Cysteinyl-tRNA(Cys) [cytoplasm] + 0.1 N Formylmethionyl tRNA [cytosol] + 0.1353 L-Glutaminyl-tRNA(Gln) [cytoplasm] + 0.3505 L-Glutamyl-tRNA(Glu) [cytoplasm] + 0.1827 Glycyl-tRNA(Gly) [cytoplasm] + 0.1063 L-Histidyl-tRNA(His) [cytoplasm] + 0.3566 L-Isoleucyl-tRNA(Ile) [cytoplasm] + 0.3405 L-Leucyl-tRNA(Leu) [cytoplasm] + 0.5124 L-Lysine-tRNA (Lys) [cytoplasm] + 0.1019 L-Methionyl-tRNA (Met) [cytoplasm] + 0.1823 L-Phenylalanyl-tRNA(Phe) [cytoplasm] + 0.1085 L-Prolyl-tRNA(Pro) [cytoplasm] + 0.3055 L-Seryl-tRNA(Ser) [cytoplasm] + 0.2045 L-Threonyl-tRNA(Thr) [cytoplasm] + 0.02095 L-Tryptophanyl-tRNA(Trp) [cytoplasm] + 0.1379 L-Tyrosyl-tRNA(Tyr) [cytoplasm] + 0.203 L-Valyl-tRNA(Val) [cytoplasm] => protein [cytosol]